Glycine and Serine Metabolism in an organism or community that the file does not name
Subsystem of MegaModel for ASV00012 from 11 GCFs (ModelSEED/ProjectNotebooks), a genome-scale metabolic model of an organism or community that the file does not name. It holds 3 reactions and 3 genes.
The model file names no subsystems; reactions are grouped by the subsystem or pathway that their identifiers have in BiGG, VMH, KEGG or MetaCyc, so a group may be only a fragment of its pathway.

reaction | equation | compartment | EC | gene rule | PMID
Phosphoserine Transaminase | 3-phosphonatooxypyruvate(3-) + L-glutamate -> O-Phospho-L-serine + 2-Oxoglutarate | cytosol | 2.6.1.52 | 416870.9.576_2.peg | -
Phosphoserine Phosphatase (L-Serine) | H2O + O-Phospho-L-serine -> phosphate + L-serine | cytosol | 3.1.3.3 | 416870.9.578_4.peg | -
Glycine Hydroxymethyltransferase, Reversible | L-serine + 5,6,7,8-Tetrahydrofolate <-> 5,10-Methylenetetrahydrofolate + Glycine + H2O | cytosol | 2.1.2.1 | 416870.9.574.peg | -

Genes: 416870.9.574.peg, 416870.9.576_2.peg, 416870.9.578_4.peg